Pathway: Microbial metabolism in diverse environments - Litchfieldia suaedae (part 1 of 2)
KEGG pathway csua01120
Organism: Litchfieldia suaedae (Prokaryotes > Bacteria > Bacilli > Litchfieldia)
Genes are placed on KEGG's reference pathway by orthology. The organism may not use every step.
Class: Pathway map

Pentose phosphate pathway, non-oxidative phase, fructose-6P => ribose-5P (module M00007, complete in this genome):
1. D-Fructose 6-phosphate + D-Glyceraldehyde 3-phosphate <=> D-Erythrose 4-phosphate + D-Xylulose 5-phosphate (R01067, EC 2.2.1.1). Catalysed by transketolase: tkt (IM538_11325).
2. D-Erythrose 4-phosphate + D-Fructose 6-phosphate <=> Sedoheptulose 7-phosphate + D-Glyceraldehyde 3-phosphate. Sedoheptulose 7-phosphate + D-Glyceraldehyde 3-phosphate <=> D-Erythrose 4-phosphate + D-Fructose 6-phosphate (R08575, EC 2.2.1.2). Catalysed by transaldolase: fsa (IM538_22720).
3. Sedoheptulose 7-phosphate + D-Glyceraldehyde 3-phosphate <=> D-Ribose 5-phosphate + D-Xylulose 5-phosphate (R01641, EC 2.2.1.1). Catalysed by transketolase: tkt.
4. D-Xylulose 5-phosphate <=> D-Ribulose 5-phosphate. D-Ribulose 5-phosphate <=> D-Xylulose 5-phosphate (R01529, EC 5.1.3.1). Catalysed by ribulose-phosphate 3-epimerase: IM538_10615.
5. D-Ribulose 5-phosphate <=> D-Ribose 5-phosphate. D-Ribose 5-phosphate <=> D-Ribulose 5-phosphate (R01056, EC 5.3.1.6). Catalysed by ribose 5-phosphate isomerase A: rpiA (IM538_06550); ribose 5-phosphate isomerase B: rpiB (IM538_22635).

Assimilatory nitrate reduction, nitrate => ammonia (module M00531, complete in this genome):
1. Nitrate <=> Nitrite. Nitrite + Acceptor + H2O <=> Nitrate + Reduced acceptor (R00798, EC 1.7.99.-). Catalysed by assimilatory nitrate reductase catalytic subunit: fdhF (IM538_14520).
2. Nitrite <=> Ammonia. Ammonia + 3 NAD+ + 2 H2O <=> Nitrite + 3 NADH + 3 H+ (R00787, EC 1.7.1.4). Catalysed by nitrite reductase [NAD(P)H] small subunit: nirD (IM538_02100); nitrite reductase [NAD(P)H] large subunit: IM538_02095. Alternatively: Ammonia + 3 NADP+ + 2 H2O <=> Nitrite + 3 NADPH + 3 H+ (R00789, EC 1.7.1.4). Catalysed by nitrite reductase [NAD(P)H] small subunit: nirD; nitrite reductase [NAD(P)H] large subunit: IM538_02095.

Phosphate acetyltransferase-acetate kinase pathway, acetyl-CoA => acetate (module M00579, complete in this genome):
1. Acetyl-CoA <=> Acetyl phosphate. Acetyl-CoA + Orthophosphate <=> CoA + Acetyl phosphate (R00230, EC 2.3.1.8). Catalysed by phosphate acetyltransferase: pta (IM538_22880).
2. Acetyl phosphate <=> Acetate. ATP + Acetate <=> ADP + Acetyl phosphate (R00315, EC 2.7.2.1). Catalysed by acetate kinase: IM538_18815.

Reductive pentose phosphate cycle (Calvin cycle) (module M00165, partly present):
1. CO2 + D-Ribulose 1,5-bisphosphate <=> 3-Phospho-D-glycerate. Reaction R00024. No gene is listed for this step.
2. 3-Phospho-D-glycerate <=> 3-Phospho-D-glyceroyl phosphate. ATP + 3-Phospho-D-glycerate <=> ADP + 3-Phospho-D-glyceroyl phosphate (R01512, EC 2.7.2.3). Catalysed by phosphoglycerate kinase: IM538_20795.
3. 3-Phospho-D-glyceroyl phosphate <=> D-Glyceraldehyde 3-phosphate. D-Glyceraldehyde 3-phosphate + Orthophosphate + NAD+ <=> 3-Phospho-D-glyceroyl phosphate + NADH + H+ (R01061, EC 1.2.1.12, 1.2.1.59). Catalysed by glyceraldehyde 3-phosphate dehydrogenase (phosphorylating): gap (IM538_20800); glyceraldehyde-3-phosphate dehydrogenase (NAD(P)+) (phosphorylating): IM538_18480. Alternatively: D-Glyceraldehyde 3-phosphate + Orthophosphate + NADP+ <=> 3-Phospho-D-glyceroyl phosphate + NADPH + H+ (R01063, EC 1.2.1.59). Catalysed by glyceraldehyde-3-phosphate dehydrogenase (NAD(P)+) (phosphorylating): IM538_18480.
4. D-Glyceraldehyde 3-phosphate <=> Glycerone phosphate (R01015, EC 5.3.1.1). Catalysed by triosephosphate isomerase (TIM): IM538_20790.
5. D-Glyceraldehyde 3-phosphate + Glycerone phosphate <=> D-Fructose 1,6-bisphosphate. D-Fructose 1,6-bisphosphate <=> Glycerone phosphate + D-Glyceraldehyde 3-phosphate (R01068, EC 4.1.2.13). Catalysed by fructose-bisphosphate aldolase, class II: IM538_22725.
6. D-Fructose 1,6-bisphosphate <=> D-Fructose 6-phosphate. D-Fructose 1,6-bisphosphate + H2O <=> D-Fructose 6-phosphate + Orthophosphate (R00762, EC 3.1.3.11). Catalysed by fructose-1,6-bisphosphatase II: glpX (IM538_22710).
7. D-Fructose 6-phosphate + D-Glyceraldehyde 3-phosphate <=> D-Erythrose 4-phosphate + D-Xylulose 5-phosphate. Reaction R01067 (tkt), as in step 1 of module M00007.
8. D-Erythrose 4-phosphate + Glycerone phosphate <=> Sedoheptulose 1,7-bisphosphate. Sedoheptulose 1,7-bisphosphate <=> Glycerone phosphate + D-Erythrose 4-phosphate (R01829, EC 4.1.2.13). Catalysed by fructose-bisphosphate aldolase, class II: IM538_22725.
9. From the product of step 7: D-Erythrose 4-phosphate + D-Fructose 6-phosphate <=> Sedoheptulose 7-phosphate + D-Glyceraldehyde 3-phosphate. Reaction R08575 (fsa), as in step 2 of module M00007.
10. From the product of step 8: Sedoheptulose 1,7-bisphosphate <=> Sedoheptulose 7-phosphate. Reaction R01845. No gene is listed for this step.
11. Sedoheptulose 7-phosphate + D-Glyceraldehyde 3-phosphate <=> D-Ribose 5-phosphate + D-Xylulose 5-phosphate. Reaction R01641 (tkt), as in step 3 of module M00007.
12. D-Ribose 5-phosphate <=> D-Ribulose 5-phosphate. Reaction R01056 (rpiA, rpiB), as in step 5 of module M00007.
13. From the product of step 11: D-Xylulose 5-phosphate <=> D-Ribulose 5-phosphate. Reaction R01529 (IM538_10615), as in step 4 of module M00007.
14. D-Ribulose 5-phosphate <=> D-Ribulose 1,5-bisphosphate. Reaction R01523. No gene is listed for this step.

Pentose phosphate pathway (Pentose phosphate cycle) (module M00004, partly present):
1. beta-D-Glucose 6-phosphate <=> D-Glucono-1,5-lactone 6-phosphate. beta-D-Glucose 6-phosphate + NADP+ <=> D-Glucono-1,5-lactone 6-phosphate + NADPH + H+ (R02736, EC 1.1.1.363, 1.1.1.49). Catalysed by glucose-6-phosphate 1-dehydrogenase: IM538_16370. Alternatively: beta-D-Glucose 6-phosphate + NAD+ <=> D-Glucono-1,5-lactone 6-phosphate + NADH + H+ (R10907, EC 1.1.1.363). Catalysed by glucose-6-phosphate 1-dehydrogenase: IM538_16370.
2. D-Glucono-1,5-lactone 6-phosphate <=> 6-Phospho-D-gluconate. Reaction R02035. No gene is listed for this step.
3. 6-Phospho-D-gluconate <=> D-Ribulose 5-phosphate. 6-Phospho-D-gluconate + NADP+ <=> D-Ribulose 5-phosphate + CO2 + NADPH + H+ (R01528, EC 1.1.1.44). Catalysed by 6-phosphogluconate dehydrogenase: gnd (IM538_03585), gndA (IM538_16380). Alternatively: 6-Phospho-D-gluconate + NAD+ <=> D-Ribulose 5-phosphate + CO2 + NADH + H+ (R10221, EC 1.1.1.343). Catalysed by 6-phosphogluconate dehydrogenase: gnd, gndA.
4. D-Ribulose 5-phosphate <=> D-Xylulose 5-phosphate. Reaction R01529 (IM538_10615), as in step 4 of module M00007.
5. From the product of step 3: D-Ribulose 5-phosphate <=> D-Ribose 5-phosphate. Reaction R01056 (rpiA, rpiB), as in step 5 of module M00007.
6. D-Ribose 5-phosphate + D-Xylulose 5-phosphate <=> Sedoheptulose 7-phosphate + D-Glyceraldehyde 3-phosphate. Reaction R01641 (tkt), as in step 3 of module M00007.
7. Sedoheptulose 7-phosphate + D-Glyceraldehyde 3-phosphate <=> D-Erythrose 4-phosphate + D-Fructose 6-phosphate. Reaction R08575 (fsa), as in step 2 of module M00007.
8. D-Erythrose 4-phosphate + D-Xylulose 5-phosphate <=> D-Fructose 6-phosphate + D-Glyceraldehyde 3-phosphate. Reaction R01067 (tkt), as in step 1 of module M00007.
9. D-Fructose 6-phosphate <=> alpha-D-Glucose 6-phosphate. alpha-D-Glucose 6-phosphate <=> D-Fructose 6-phosphate (R13199, EC 5.3.1.9). Catalysed by glucose-6-phosphate isomerase: IM538_19910.
10. alpha-D-Glucose 6-phosphate <=> beta-D-Glucose 6-phosphate (R02739, EC 5.3.1.9). Catalysed by glucose-6-phosphate isomerase: IM538_19910.

Reductive citrate cycle (Arnon-Buchanan cycle) (module M00173, partly present):
1. Acetyl-CoA <=> Pyruvate. 2 Reduced ferredoxin + Acetyl-CoA + CO2 + 2 H+ <=> 2 Oxidized ferredoxin + Pyruvate + CoA (R01196, EC 1.2.7.11). Catalysed by 2-oxoglutarate/2-oxoacid ferredoxin oxidoreductase subunit alpha: IM538_11225; 2-oxoglutarate/2-oxoacid ferredoxin oxidoreductase subunit beta: IM538_11230.
2. Pyruvate <=> Phosphoenolpyruvate. Reaction R00199 or R00206. No gene is listed for this step.
3. Phosphoenolpyruvate <=> Oxaloacetate. Reaction R00345. No gene is listed for this step.
Alternative to steps 2-3: Pyruvate <=> Oxaloacetate. ATP + Pyruvate + HCO3- <=> ADP + Orthophosphate + Oxaloacetate (R00344, EC 6.4.1.1). Catalysed by pyruvate carboxylase: pyc (IM538_10130).
4. Oxaloacetate <=> (S)-Malate. (S)-Malate + NAD+ <=> Oxaloacetate + NADH + H+ (R00342, EC 1.1.1.37). Catalysed by malate dehydrogenase: mdh (IM538_18665).
5. (S)-Malate <=> Fumarate. (S)-Malate <=> Fumarate + H2O (R01082, EC 4.2.1.2). Catalysed by fumarate hydratase, class I: IM538_02315; fumarate hydratase, class II: fumC (IM538_04355), IM538_11610.
6. Fumarate <=> Succinate. Quinone + Succinate <=> Hydroquinone + Fumarate (R02164, EC 1.3.5.1). Catalysed by succinate dehydrogenase flavoprotein subunit: sdhA (IM538_18295); succinate dehydrogenase iron-sulfur subunit: sdhB (IM538_18290).
7. Succinate <=> Succinyl-CoA. ATP + Succinate + CoA <=> ADP + Orthophosphate + Succinyl-CoA (R00405, EC 6.2.1.5). Catalysed by succinyl-CoA synthetase alpha subunit: sucD (IM538_10765); succinyl-CoA synthetase beta subunit: sucC (IM538_10760).
8. Succinyl-CoA <=> 2-Oxoglutarate. 2 Reduced ferredoxin + Succinyl-CoA + CO2 + 2 H+ <=> 2 Oxidized ferredoxin + 2-Oxoglutarate + CoA (R01197, EC 1.2.7.11, 1.2.7.3). Catalysed by 2-oxoglutarate/2-oxoacid ferredoxin oxidoreductase subunit alpha: IM538_11225; 2-oxoglutarate/2-oxoacid ferredoxin oxidoreductase subunit beta: IM538_11230.
9. 2-Oxoglutarate <=> Isocitrate. Isocitrate + NADP+ <=> 2-Oxoglutarate + CO2 + NADPH + H+ (R00267, EC 1.1.1.42). Catalysed by isocitrate dehydrogenase: IM538_01400, IM538_14610, icd (IM538_18670).
10. Isocitrate <=> cis-Aconitate. Isocitrate <=> cis-Aconitate + H2O (R01900, EC 4.2.1.3). Catalysed by aconitate hydratase: acnA (IM538_11440).
11. cis-Aconitate <=> Citrate. Citrate <=> cis-Aconitate + H2O (R01325, EC 4.2.1.3). Catalysed by aconitate hydratase: acnA.
12. Citrate <=> (3S)-Citryl-CoA. Reaction R01322. No gene is listed for this step.
13. (3S)-Citryl-CoA <=> Oxaloacetate + Acetyl-CoA. Reaction R00354. No gene is listed for this step.

Semi-phosphorylative Entner-Doudoroff pathway, gluconate => glycerate-3P (module M00308, partly present):
1. D-Gluconic acid <=> 2-Dehydro-3-deoxy-D-gluconate. Reaction R01538. No gene is listed for this step.
2. 2-Dehydro-3-deoxy-D-gluconate <=> 2-Dehydro-3-deoxy-6-phospho-D-gluconate. ATP + 2-Dehydro-3-deoxy-D-gluconate <=> ADP + 2-Dehydro-3-deoxy-6-phospho-D-gluconate (R01541, EC 2.7.1.45). Catalysed by 2-dehydro-3-deoxygluconokinase: IM538_03605.
3. 2-Dehydro-3-deoxy-6-phospho-D-gluconate <=> D-Glyceraldehyde 3-phosphate + Pyruvate (R05605, EC 4.1.2.14). Catalysed by 2-dehydro-3-deoxyphosphogluconate aldolase / (4S)-4-hydroxy-2-oxoglutarate aldolase: eda (IM538_03610).
4. D-Glyceraldehyde 3-phosphate <=> 3-Phospho-D-glyceroyl phosphate. Reaction R01061 (gap, IM538_18480), as in step 3 of module M00165. Alternatively: Reaction R01063 (IM538_18480), as in step 3 of module M00165.
5. 3-Phospho-D-glyceroyl phosphate <=> 3-Phospho-D-glycerate. Reaction R01512 (IM538_20795), as in step 2 of module M00165.

Methylcitrate cycle (module M00982, partly present):
1. Oxaloacetate + Propanoyl-CoA <=> 2-Methylcitrate. 2-Methylcitrate + CoA <=> Propanoyl-CoA + Oxaloacetate + H2O (R00931, EC 2.3.3.5). Catalysed by 2-methylcitrate synthase: citZ (IM538_18675).
2. 2-Methylcitrate <=> 2-Methyl-trans-aconitate. Reaction R11263. No gene is listed for this step.
3. 2-Methyl-trans-aconitate <=> (Z)-But-2-ene-1,2,3-tricarboxylate. Reaction R11264. No gene is listed for this step.
4. (Z)-But-2-ene-1,2,3-tricarboxylate <=> (2S,3R)-3-Hydroxybutane-1,2,3-tricarboxylate. (2S,3R)-3-Hydroxybutane-1,2,3-tricarboxylate <=> (Z)-But-2-ene-1,2,3-tricarboxylate + H2O (R04425, EC 4.2.1.99). Catalysed by aconitate hydratase A / 2-methylisocitrate dehydratase: acnA.
5. (2S,3R)-3-Hydroxybutane-1,2,3-tricarboxylate <=> Succinate. (2S,3R)-3-Hydroxybutane-1,2,3-tricarboxylate <=> Pyruvate + Succinate (R00409, EC 4.1.3.30). Catalysed by isocitrate/methylisocitrate lyase: aceA (IM538_04775).
6. Succinate <=> Fumarate. Reaction R02164 (sdhA, sdhB), as in step 6 of module M00173.
7. Fumarate <=> (S)-Malate. Reaction R01082 (IM538_02315, fumC, IM538_11610), as in step 5 of module M00173.
8. (S)-Malate <=> Oxaloacetate. Reaction R00342 (mdh), as in step 4 of module M00173. Alternatively: (S)-Malate + Quinone <=> Oxaloacetate + Hydroquinone (R00361, EC 1.1.5.4). Catalysed by malate dehydrogenase (quinone): IM538_13390.

Assimilatory sulfate reduction, sulfate => H2S (module M00176, partly present):
1. Sulfate <=> Adenylyl sulfate. ATP + Sulfate <=> Diphosphate + Adenylyl sulfate (R00529, EC 2.7.7.4). Catalysed by sulfate adenylyltransferase: sat (IM538_15035).
2. Adenylyl sulfate <=> 3'-Phosphoadenylyl sulfate. ATP + Adenylyl sulfate <=> ADP + 3'-Phosphoadenylyl sulfate (R00509, EC 2.7.1.25). Catalysed by adenylylsulfate kinase: cysC (IM538_15030).
3. 3'-Phosphoadenylyl sulfate <=> Sulfite. Thioredoxin + 3'-Phosphoadenylyl sulfate <=> Thioredoxin disulfide + Sulfite + Adenosine 3',5'-bisphosphate (R02021, EC 1.8.4.8). Catalysed by phosphoadenosine phosphosulfate reductase: IM538_15040.
4. Sulfite <=> Hydrogen sulfide. Hydrogen sulfide + 3 NADP+ + 3 H2O <=> Sulfite + 3 NADPH + 3 H+ (R00858, EC 1.8.1.2). Catalysed by sulfite reductase (NADPH) flavoprotein alpha-component: IM538_09505.

Coenzyme M biosynthesis (module M00358, partly present):
1. Phosphoenolpyruvate <=> (2R)-O-Phospho-3-sulfolactate. (2R)-O-Phospho-3-sulfolactate <=> Sulfite + Phosphoenolpyruvate (R07476, EC 4.4.1.19). Catalysed by phosphosulfolactate synthase: IM538_15050.
2. (2R)-O-Phospho-3-sulfolactate <=> (2R)-3-Sulfolactate. (2R)-O-Phospho-3-sulfolactate + H2O <=> (2R)-3-Sulfolactate + Orthophosphate (R05789, EC 3.1.3.71). Catalysed by 2-phosphosulfolactate phosphatase: IM538_09695.
3. (2R)-3-Sulfolactate <=> 3-Sulfopyruvate. (2R)-3-Sulfolactate + NAD+ <=> 3-Sulfopyruvate + NADH + H+ (R07136, EC 1.1.1.37). Catalysed by malate dehydrogenase: mdh.
4. 3-Sulfopyruvate <=> Sulfoacetaldehyde. Reaction R05774. No gene is listed for this step.
5. Sulfoacetaldehyde <=> Coenzyme M. Reaction R09153. No gene is listed for this step.

Further reactions:
Acetyl-CoA <=> Malonyl-CoA. ATP + Acetyl-CoA + HCO3- <=> ADP + Orthophosphate + Malonyl-CoA (R00742, EC 6.4.1.2). Catalysed by acetyl-CoA carboxylase, biotin carboxylase subunit: IM538_10300, accC (IM538_16565); acetyl-CoA carboxylase carboxyl transferase subunit alpha: accA (IM538_18705); acetyl-CoA carboxylase carboxyl transferase subunit beta: IM538_18710.
3-Hydroxypropionyl-CoA <=> Propenoyl-CoA. 3-Hydroxypropionyl-CoA <=> Propenoyl-CoA + H2O (R03045, EC 4.2.1.17). Catalysed by enoyl-CoA hydratase: IM538_12565.
Propanoyl-CoA <=> (S)-Methylmalonyl-CoA. ATP + Propanoyl-CoA + HCO3- <=> ADP + Orthophosphate + (S)-Methylmalonyl-CoA (R01859, EC 6.4.1.3). Catalysed by propionyl-CoA carboxylase beta subunit: IM538_16400.
(S)-Methylmalonyl-CoA <=> (R)-Methylmalonyl-CoA. (R)-Methylmalonyl-CoA <=> (S)-Methylmalonyl-CoA (R02765, EC 5.1.99.1). Catalysed by methylmalonyl-CoA/ethylmalonyl-CoA epimerase: mce (IM538_16405).
(R)-Methylmalonyl-CoA <=> Succinyl-CoA (R00833, EC 5.4.99.2). Catalysed by methylmalonyl-CoA mutase: scpA (IM538_16435), IM538_16440.
Crotonoyl-CoA <=> (S)-3-Hydroxybutanoyl-CoA. (S)-3-Hydroxybutanoyl-CoA <=> Crotonoyl-CoA + H2O (R03026, EC 4.2.1.17). Catalysed by enoyl-CoA hydratase: IM538_12565; enoyl-CoA hydratase: IM538_18335.
(S)-3-Hydroxybutanoyl-CoA <=> Acetoacetyl-CoA. (S)-3-Hydroxybutanoyl-CoA + NAD+ <=> Acetoacetyl-CoA + NADH + H+ (R01975, EC 1.1.1.35). Catalysed by 3-hydroxyacyl-CoA dehydrogenase: IM538_20425.
Acetoacetyl-CoA <=> Acetyl-CoA. 2 Acetyl-CoA <=> CoA + Acetoacetyl-CoA (R00238, EC 2.3.1.16, 2.3.1.9). Catalysed by acetyl-CoA C-acetyltransferase: IM538_04455, IM538_04895, IM538_16245, IM538_22775; acetyl-CoA acyltransferase: IM538_04455, IM538_20420.
Catechol <=> 2-Hydroxymuconate semialdehyde. Catechol + Oxygen <=> 2-Hydroxymuconate semialdehyde (R00816, EC 1.13.11.2). Catalysed by catechol 2,3-dioxygenase: IM538_03095, IM538_23180.
2-Hydroxymuconate <=> gamma-Oxalocrotonate (R03966, EC 5.3.2.6). Catalysed by 4-oxalocrotonate tautomerase: IM538_22845.
4-Hydroxy-2-oxopentanoate <=> Pyruvate + Acetaldehyde. Acetaldehyde + Pyruvate <=> 4-Hydroxy-2-oxopentanoate (R00750, EC 4.1.3.39). Catalysed by 4-hydroxy 2-oxovalerate aldolase: IM538_16895.
Acetaldehyde <=> Acetyl-CoA. Acetaldehyde + CoA + NAD+ <=> Acetyl-CoA + NADH + H+ (R00228, EC 1.2.1.10). Catalysed by acetaldehyde dehydrogenase / alcohol dehydrogenase: adhE (IM538_20920).
4-Methylcatechol <=> 2-Hydroxy-5-methyl-cis,cis-muconic semialdehyde. 4-Methylcatechol + Oxygen <=> 2-Hydroxy-5-methyl-cis,cis-muconic semialdehyde (R05295, EC 1.13.11.2). Catalysed by catechol 2,3-dioxygenase: IM538_03095, IM538_23180.
2-Hydroxy-5-methyl-cis,cis-muconate <=> 2-Oxo-5-methyl-cis-muconate (R05389, EC 5.3.2.6). Catalysed by 4-oxalocrotonate tautomerase: IM538_22845.
(2S)-Ethylmalonyl-CoA <=> (2R)-Ethylmalonyl-CoA (R09979, EC 5.1.99.1). Catalysed by methylmalonyl-CoA/ethylmalonyl-CoA epimerase: mce.
Oxaloacetate + Acetyl-CoA <=> Citrate. Citrate + CoA <=> Acetyl-CoA + H2O + Oxaloacetate (R00351, EC 2.3.3.1, 2.3.3.5). Catalysed by citrate synthase: IM538_03685, citZ.
Isocitrate <=> Oxalosuccinate. Isocitrate + NADP+ <=> Oxalosuccinate + NADPH + H+ (R01899, EC 1.1.1.42). Catalysed by isocitrate dehydrogenase: IM538_01400, IM538_14610, icd.
Oxalosuccinate <=> 2-Oxoglutarate. Oxalosuccinate <=> 2-Oxoglutarate + CO2 (R00268, EC 1.1.1.42). Catalysed by isocitrate dehydrogenase: IM538_01400, IM538_14610, icd.
2-Oxoglutarate <=> L-Glutamate. L-Glutamate + NADP+ + H2O <=> 2-Oxoglutarate + Ammonia + NADPH + H+ (R00248, EC 1.4.1.13, 1.4.1.3). Catalysed by glutamate dehydrogenase (NAD(P)+): IM538_01875; glutamate synthase (NADPH) large chain: IM538_02725.
5-Oxopentanoate <=> Glutarate. 5-Oxopentanoate + NAD+ + H2O <=> Glutarate + NADH + H+ (R02401, EC 1.2.1.20). Catalysed by succinate-semialdehyde dehydrogenase / glutarate-semialdehyde dehydrogenase: IM538_23080.
L-Lysine <=> D-Lysine (R00460, EC 5.1.1.10). Catalysed by amino-acid racemase: IM538_19385.
Glycine <=> L-Serine. 5,10-Methylenetetrahydrofolate + Glycine + H2O <=> Tetrahydrofolate + L-Serine (R00945, EC 2.1.2.1). Catalysed by glycine hydroxymethyltransferase: IM538_22615.
Hydroxypyruvate <=> D-Glycerate. D-Glycerate + NAD+ <=> Hydroxypyruvate + NADH + H+ (R01388, EC 1.1.1.26). Catalysed by glyoxylate reductase: IM538_21950.
2-Phospho-D-glycerate <=> Phosphoenolpyruvate. 2-Phospho-D-glycerate <=> Phosphoenolpyruvate + H2O (R00658, EC 4.2.1.11). Catalysed by enolase 1/2/3: eno (IM538_20780).
Phenylacetyl-CoA <=> 2-(1,2-Epoxy-1,2-dihydrophenyl)acetyl-CoA. Phenylacetyl-CoA + Oxygen + NADPH + H+ <=> 2-(1,2-Epoxy-1,2-dihydrophenyl)acetyl-CoA + H2O + NADP+ (R09838, EC 1.14.13.149). Catalysed by ring-1,2-phenylacetyl-CoA epoxidase subunit PaaA: paaG (IM538_12590); ring-1,2-phenylacetyl-CoA epoxidase subunit PaaB: paaH (IM538_12585); ring-1,2-phenylacetyl-CoA epoxidase subunit PaaC: paaC (IM538_12580); ring-1,2-phenylacetyl-CoA epoxidase subunit PaaD: paaJ (IM538_12575).
2-(1,2-Epoxy-1,2-dihydrophenyl)acetyl-CoA <=> 2-Oxepin-2(3H)-ylideneacetyl-CoA (R09837, EC 5.3.3.18). Catalysed by 2-(1,2-epoxy-1,2-dihydrophenyl)acetyl-CoA isomerase: IM538_12560.
3-Oxo-5,6-dehydrosuberyl-CoA <=> 5-Carboxy-2-pentenoyl-CoA. 3-Oxo-5,6-dehydrosuberyl-CoA + CoA <=> 5-Carboxy-2-pentenoyl-CoA + Acetyl-CoA (R09839, EC 2.3.1.223). Catalysed by 2-(1,2-epoxy-1,2-dihydrophenyl)acetyl-CoA isomerase: IM538_12560.
5-Carboxy-2-pentenoyl-CoA <=> (3S)-3-Hydroxyadipyl-CoA. 5-Carboxy-2-pentenoyl-CoA + H2O <=> (3S)-3-Hydroxyadipyl-CoA (R06942, EC 4.2.1.17). Catalysed by enoyl-CoA hydratase: IM538_12565.
(3S)-3-Hydroxyadipyl-CoA <=> 3-Oxoadipyl-CoA. (3S)-3-Hydroxyadipyl-CoA + NAD+ <=> 3-Oxoadipyl-CoA + NADH + H+ (R06941, EC 1.1.1.157). Catalysed by 3-hydroxybutyryl-CoA dehydrogenase: IM538_04450, IM538_12550, IM538_22770, IM538_22935.
3-Oxoadipyl-CoA <=> Succinyl-CoA. Succinyl-CoA + Acetyl-CoA <=> CoA + 3-Oxoadipyl-CoA (R00829, EC 2.3.1.16). Catalysed by acetyl-CoA acyltransferase: IM538_04455, IM538_20420.
Acetate <=> Acetyl-CoA. ATP + Acetate + CoA <=> AMP + Diphosphate + Acetyl-CoA (R00235, EC 6.2.1.1). Catalysed by acetyl-CoA synthetase: IM538_18855, acsA (IM538_18920).
Formate + Tetrahydrofolate <=> 10-Formyltetrahydrofolate. Tetrahydrofolate + Formate + ATP <=> ADP + Orthophosphate + 10-Formyltetrahydrofolate (R00943, EC 6.3.4.3). Catalysed by formate--tetrahydrofolate ligase: IM538_15190.
10-Formyltetrahydrofolate <=> 5,10-Methenyltetrahydrofolate. 5,10-Methenyltetrahydrofolate + H2O <=> 10-Formyltetrahydrofolate + H+ (R01655, EC 3.5.4.9). Catalysed by methylenetetrahydrofolate dehydrogenase (NADP+) / methenyltetrahydrofolate cyclohydrolase: folD (IM538_16550).
5,10-Methenyltetrahydrofolate <=> 5,10-Methylenetetrahydrofolate. 5,10-Methylenetetrahydrofolate + NADP+ <=> 5,10-Methenyltetrahydrofolate + NADPH (R01220, EC 1.5.1.5). Catalysed by methylenetetrahydrofolate dehydrogenase (NADP+) / methenyltetrahydrofolate cyclohydrolase: folD.
5,10-Methylenetetrahydrofolate <=> 5-Methyltetrahydrofolate. 5-Methyltetrahydrofolate + NAD+ <=> 5,10-Methylenetetrahydrofolate + NADH + H+ (R07168, EC 1.5.1.54). Catalysed by methionine synthase / methylenetetrahydrofolate reductase (NADH): IM538_05125.
D-Galactonate <=> 2-Dehydro-3-deoxy-D-galactonate. D-Galactonate <=> 2-Dehydro-3-deoxy-D-galactonate + H2O (R03033, EC 4.2.1.6). Catalysed by galactonate dehydratase: dgoD (IM538_03615).
L-Aspartate <=> 4-Phospho-L-aspartate. ATP + L-Aspartate <=> ADP + 4-Phospho-L-aspartate (R00480, EC 2.7.2.4). Catalysed by aspartate kinase: dapG (IM538_11110), IM538_18310.
4-Phospho-L-aspartate <=> L-Aspartate 4-semialdehyde. L-Aspartate 4-semialdehyde + Orthophosphate + NADP+ <=> 4-Phospho-L-aspartate + NADPH + H+ (R02291, EC 1.2.1.11). Catalysed by aspartate-semialdehyde dehydrogenase: asd (IM538_11105).
3-Oxopropanoate <=> Acetyl-CoA. 3-Oxopropanoate + CoA + NAD+ <=> Acetyl-CoA + CO2 + NADH + H+ (R00705, EC 1.2.1.18, 1.2.1.27). Catalysed by malonate-semialdehyde dehydrogenase (acetylating) / methylmalonate-semialdehyde dehydrogenase: IM538_12220.
